AGORA2 Cutibacterium acnes J165: Flavonoid, isoflavonoid, and polyphenol metabolism
Organism: Cutibacterium acnes J165
18 reactions and 18 genes.

1. S-Adenosyl-L-methionine:zymosterol C-methyltransferase
   S-Adenosyl-L-methionine + zymosterol <=> S-Adenosyl-L-homocysteine + Fecosterol + H+  (cytosol)
   Genes: HMPREF9207_RS05290 or WP_002516154.1

2. S-Adenosyl-L-methionine: Cycloartenol Methyltransferase
   S-Adenosyl-L-methionine + Cycloartenol <=> 24-Methylenecycloartanol + S-Adenosyl-L-homocysteine + H+  (cytosol)
   Genes: WP_002516154.1 or HMPREF9207_RS05290

3. UDP-glucose:1,2-diacyl-3-O-(alpha-D-glucopyranosyl)-sn-glycerol (1->2) glucosyltransferase
   1,2-Diacyl-3-O-(alpha-D-glucopyranosyl)-sn-glycerol + UDPglucose <=> 1,2-Diacyl-3-O-(alpha-D-glucopyranosyl(1->2)-O-alpha-D- glucopyranosyl)sn-glycerol + H+ + UDP  (cytosol)
   Genes: WP_002515765.1

4. Deoxylimonate A-ring-lactonohydrolase
   Deoxylimonate + H2O <=> Deoxylimononic acid D-ring-lactone + H+  (cytosol)
   Genes: HMPREF9207_RS10050 or WP_002515422.1 or WP_073842121.1 or HMPREF9207_RS08780 or HMPREF9207_RS10045

5. Gamma-Coniceine reductase
   gamma-Coniceine + NADPH <=> Coniine + NADP+  (cytosol)
   Genes: WP_002515153.1

6. hydroxycinnamoyl-CoA:anthocyanidin 3,5-diglucoside 5-O-glucoside-6-O-hydroxycinnamoyltransferase
   Caffeoyl-CoA + Pelargonidin 3,5-di-beta-D-glucoside <=> CoA + H+ + Pelargonidin 3-glucoside 5-caffeoylglucoside  (cytosol)
   Genes: HMPREF9207_RS02480 or HMPREF9207_RS08175

7. hydroxycinnamoyl-CoA:anthocyanidin 3,5-diglucoside 5-O-glucoside-6-O-hydroxycinnamoyltransferase
   Caffeoyl-CoA + Delphinidin 3,5-diglucoside <=> CoA + Delphinidin 3-glucoside 5-caffoyl-glucoside + H+  (cytosol)
   Genes: HMPREF9207_RS02480 or HMPREF9207_RS08175

8. hydroxycinnamoyl-CoA:anthocyanidin 3,5-diglucoside 5-O-glucoside-6-O-hydroxycinnamoyltransferase
   4-coumaroyl-CoA(4-) + Pelargonidin 3,5-di-beta-D-glucoside <=> Pelargonidin 3-O-beta-D-glucoside 5-O-(6-coumaroyl-beta-D-glucoside) + CoA  (cytosol)
   Genes: HMPREF9207_RS08175 or HMPREF9207_RS02480

9. hydroxycinnamoyl-CoA:anthocyanidin 3,5-diglucoside 5-O-glucoside-6-O-hydroxycinnamoyltransferase
   4-coumaroyl-CoA(4-) + Delphinidin 3,5-diglucoside <=> Delphinidin 3-O-beta-D-glucoside 5-O-(6-coumaroyl-beta-D-glucoside) + CoA  (cytosol)
   Genes: HMPREF9207_RS02480 or HMPREF9207_RS08175

10. hydroxycinnamoyl-CoA:anthocyanidin 3,5-diglucoside 5-O-glucoside-6-O-hydroxycinnamoyltransferase
   Caffeoyl-CoA + Cyanin <=> Cyanidin 3-glucoside 5-caffeoylglucoside + CoA + H+  (cytosol)
   Genes: HMPREF9207_RS08175 or HMPREF9207_RS02480

11. hydroxycinnamoyl-CoA:anthocyanidin 3,5-diglucoside 5-O-glucoside-6-O-hydroxycinnamoyltransferase
   4-coumaroyl-CoA(4-) + Cyanin <=> Cyanidin 3-O-beta-D-glucoside 5-O-(6-coumaroyl-beta-D-glucoside) + CoA  (cytosol)
   Genes: HMPREF9207_RS08175 or HMPREF9207_RS02480

12. 2-hydroxy-2,3-dihydrodaidzein:NADP+ 2-oxidoreductase
   2-Hydroxydihydrodaidzein + NADP+ <=> 2-Hydroxydaidzein + H+ + NADPH  (cytosol)
   Genes: WP_002515063.1

13. Malonyl-CoA:anthranilate N-malonyltransferase
   anthranilate + Malonyl-CoA <=> CoA + N-Malonylanthranilate  (cytosol)
   Genes: HMPREF9207_RS09870 or WP_002515195.1

14. (R)-mandelate:NAD+ 2-oxidoreductase
   NAD+ + (R)-Mandelate <=> Benzoylformate + H+ + NADH  (cytosol)
   Genes: WP_011183651.1 or HMPREF9207_RS00255

15. (R)-(+)-Citronellal:NAD+ Oxidoreductase
   H2O + NAD+ + (R)-(+)-Citronellal <=> Citronellate + 2 H+ + NADH  (cytosol)
   Genes: WP_011183651.1 or HMPREF9207_RS00255

16. (S)-(-)-Citronellal:NAD+ Oxidoreductase
   H2O + NAD+ + (S)-3,7-Dimethyloct-6-enal <=> Citronellate + 2 H+ + NADH  (cytosol)
   Genes: WP_011183651.1 or HMPREF9207_RS00255

17. violaxanthin-neoxanthin isomerase (epoxide-opening)
   Violaxanthin <=> Neoxanthin  (cytosol)
   Genes: WP_002517204.1 or HMPREF9207_RS00055

18. violaxanthin-neoxanthin isomerase (epoxide-opening)
   9-cis-Neoxanthin <=> 9-cis-Violaxanthin  (cytosol)
   Genes: WP_002517204.1 or HMPREF9207_RS00055

Genes: HMPREF9207_RS05290, WP_002516154.1, WP_002515765.1, HMPREF9207_RS10050, WP_002515422.1, WP_073842121.1, HMPREF9207_RS08780, HMPREF9207_RS10045, WP_002515153.1, HMPREF9207_RS02480, HMPREF9207_RS08175, WP_002515063.1, HMPREF9207_RS09870, WP_002515195.1, WP_011183651.1, HMPREF9207_RS00255, WP_002517204.1, HMPREF9207_RS00055